# Lipoic acid metabolism - Achromobacter xylosoxidans NBRC 15126 = ATCC 27061
KEGG pathway axn00785
Organism: Achromobacter xylosoxidans NBRC 15126 = ATCC 27061 (Prokaryotes > Bacteria > Betaproteobacteria > Achromobacter)
The steps and any description are KEGG's general ones. This genome's genes are matched to them by orthology.
Only part of this genome's gene assignments is listed here.
Class: Metabolism > Metabolism of cofactors and vitamins

Pyruvate oxidation, pyruvate => acetyl-CoA (module M00307, complete in this genome)
1) Pyruvate + Thiamin diphosphate => 2-(alpha-Hydroxyethyl)thiamine diphosphate. Pyruvate + Thiamin diphosphate <=> 2-(alpha-Hydroxyethyl)thiamine diphosphate + CO2 (R00014, EC 1.2.4.1). Catalysed by pyruvate dehydrogenase E1 component: AX27061_1545, AX27061_2188, AX27061_2410.
2) 2-(alpha-Hydroxyethyl)thiamine diphosphate + Enzyme N6-(lipoyl)lysine <=> [Dihydrolipoyllysine-residue acetyltransferase] S-acetyldihydrolipoyllysine + Thiamin diphosphate (R03270, EC 1.2.4.1). Catalysed by pyruvate dehydrogenase E1 component: AX27061_1545, AX27061_2188, AX27061_2410.
3) [Dihydrolipoyllysine-residue acetyltransferase] S-acetyldihydrolipoyllysine => Acetyl-CoA + Enzyme N6-(dihydrolipoyl)lysine. Acetyl-CoA + Enzyme N6-(dihydrolipoyl)lysine <=> CoA + [Dihydrolipoyllysine-residue acetyltransferase] S-acetyldihydrolipoyllysine (R02569, EC 2.3.1.12). Catalysed by pyruvate dehydrogenase E2 component (dihydrolipoyllysine-residue acetyltransferase): AX27061_2411, AX27061_5603.
Alternative to steps 1-3: Pyruvate => Acetyl-CoA. Pyruvate + CoA + NAD+ <=> Acetyl-CoA + CO2 + NADH + H+ (R00209, EC 1.2.1.104). Catalysed by pyruvate dehydrogenase E1 component: AX27061_1545, AX27061_2188, AX27061_2410; dihydrolipoyl dehydrogenase: AX27061_1554, AX27061_2361, AX27061_2412, AX27061_2652, AX27061_5604; pyruvate dehydrogenase E2 component (dihydrolipoyllysine-residue acetyltransferase): AX27061_2411, AX27061_5603.
4) Enzyme N6-(dihydrolipoyl)lysine <=> Enzyme N6-(lipoyl)lysine. Enzyme N6-(dihydrolipoyl)lysine + NAD+ <=> Enzyme N6-(lipoyl)lysine + NADH + H+ (R07618, EC 1.8.1.4). Catalysed by dihydrolipoyl dehydrogenase: AX27061_1554, AX27061_2361, AX27061_2412, AX27061_2652, AX27061_5604.

Glycine cleavage system (module M00621, complete in this genome)
1) Glycine + Lipoylprotein <=> [Protein]-S8-aminomethyldihydrolipoyllysine + CO2 (R03425, EC 1.4.4.2). Catalysed by glycine cleavage system P protein (glycine dehydrogenase): AX27061_5390.
2) [Protein]-S8-aminomethyldihydrolipoyllysine + Tetrahydrofolate <=> Dihydrolipoylprotein + 5,10-Methylenetetrahydrofolate + Ammonia (R04125, EC 2.1.2.10). Catalysed by glycine cleavage system T protein (aminomethyltransferase): AX27061_5392.
3) Dihydrolipoylprotein <=> Lipoylprotein. Dihydrolipoylprotein + NAD+ <=> Lipoylprotein + NADH + H+ (R03815, EC 1.8.1.4). Catalysed by dihydrolipoyl dehydrogenase: AX27061_1554, AX27061_2361, AX27061_2412, AX27061_2652, AX27061_5604.
4) From the substrate of step 2: Glycine + Tetrahydrofolate => Ammonia + 5,10-Methylenetetrahydrofolate. Glycine + Tetrahydrofolate + NAD+ <=> 5,10-Methylenetetrahydrofolate + Ammonia + CO2 + NADH + H+ (R01221, EC 1.4.1.27). Catalysed by glycine cleavage system P protein (glycine dehydrogenase): AX27061_5390; dihydrolipoyl dehydrogenase: AX27061_1554, AX27061_2361, AX27061_2412, AX27061_2652, AX27061_5604; glycine cleavage system T protein (aminomethyltransferase): AX27061_5392; glycine cleavage system H protein: AX27061_5391.

Further reactions
2-Oxoglutarate + Thiamin diphosphate => 3-Carboxy-1-hydroxypropyl-ThPP. 2-Oxoglutarate + Thiamin diphosphate <=> 3-Carboxy-1-hydroxypropyl-ThPP + CO2 (R00621, EC 1.2.4.2). Catalysed by 2-oxoglutarate dehydrogenase E1 component: AX27061_1552.
3-Carboxy-1-hydroxypropyl-ThPP + Enzyme N6-(lipoyl)lysine <=> [Dihydrolipoyllysine-residue succinyltransferase] S-succinyldihydrolipoyllysine + Thiamin diphosphate (R03316, EC 1.2.4.2). Catalysed by 2-oxoglutarate dehydrogenase E1 component: AX27061_1552.
Links Thiamin diphosphate + 3-Methyl-2-oxobutanoic acid and 2-Methyl-1-hydroxypropyl-ThPP. 3-Methyl-2-oxobutanoic acid + Thiamin diphosphate <=> 2-Methyl-1-hydroxypropyl-ThPP + CO2 (R07599, EC 1.2.4.4). Catalysed by 2-oxoisovalerate dehydrogenase E1 component subunit alpha: AX27061_2358; 2-oxoisovalerate dehydrogenase E1 component subunit beta: AX27061_2359.
Links 2-Methyl-1-hydroxypropyl-ThPP + Enzyme N6-(lipoyl)lysine and Thiamin diphosphate + [Dihydrolipoyllysine-residue (2-methylpropanoyl)transferase] S-(2-methylpropanoyl)dihydrolipoyllysine. 2-Methyl-1-hydroxypropyl-ThPP + Enzyme N6-(lipoyl)lysine <=> [Dihydrolipoyllysine-residue (2-methylpropanoyl)transferase] S-(2-methylpropanoyl)dihydrolipoyllysine + Thiamin diphosphate (R07600, EC 1.2.4.4). Catalysed by 2-oxoisovalerate dehydrogenase E1 component subunit alpha: AX27061_2358; 2-oxoisovalerate dehydrogenase E1 component subunit beta: AX27061_2359.
Links Thiamin diphosphate + 4-Methyl-2-oxopentanoate and 3-Methyl-1-hydroxybutyl-ThPP. 4-Methyl-2-oxopentanoate + Thiamin diphosphate <=> 3-Methyl-1-hydroxybutyl-ThPP + CO2 (R07601, EC 1.2.4.4). Catalysed by 2-oxoisovalerate dehydrogenase E1 component subunit alpha: AX27061_2358; 2-oxoisovalerate dehydrogenase E1 component subunit beta: AX27061_2359.
Links 3-Methyl-1-hydroxybutyl-ThPP + Enzyme N6-(lipoyl)lysine and Thiamin diphosphate + [Dihydrolipoyllysine-residue (2-methylpropanoyl)transferase] S-(3-methylbutanoyl)dihydrolipoyllysine. 3-Methyl-1-hydroxybutyl-ThPP + Enzyme N6-(lipoyl)lysine <=> [Dihydrolipoyllysine-residue (2-methylpropanoyl)transferase] S-(3-methylbutanoyl)dihydrolipoyllysine + Thiamin diphosphate (R07602, EC 1.2.4.4). Catalysed by 2-oxoisovalerate dehydrogenase E1 component subunit alpha: AX27061_2358; 2-oxoisovalerate dehydrogenase E1 component subunit beta: AX27061_2359.
Links Thiamin diphosphate + (S)-3-Methyl-2-oxopentanoic acid and 2-Methyl-1-hydroxybutyl-ThPP. (S)-3-Methyl-2-oxopentanoic acid + Thiamin diphosphate <=> 2-Methyl-1-hydroxybutyl-ThPP + CO2 (R07603, EC 1.2.4.4). Catalysed by 2-oxoisovalerate dehydrogenase E1 component subunit alpha: AX27061_2358; 2-oxoisovalerate dehydrogenase E1 component subunit beta: AX27061_2359.
Links 2-Methyl-1-hydroxybutyl-ThPP + Enzyme N6-(lipoyl)lysine and Thiamin diphosphate + [Dihydrolipoyllysine-residue (2-methylpropanoyl)transferase] S-(2-methylbutanoyl)dihydrolipoyllysine. 2-Methyl-1-hydroxybutyl-ThPP + Enzyme N6-(lipoyl)lysine <=> [Dihydrolipoyllysine-residue (2-methylpropanoyl)transferase] S-(2-methylbutanoyl)dihydrolipoyllysine + Thiamin diphosphate (R07604, EC 1.2.4.4). Catalysed by 2-oxoisovalerate dehydrogenase E1 component subunit alpha: AX27061_2358; 2-oxoisovalerate dehydrogenase E1 component subunit beta: AX27061_2359.
[Dihydrolipoyllysine-residue succinyltransferase] S-glutaryldihydrolipoyllysine => Enzyme N6-(dihydrolipoyl)lysine + Glutaryl-CoA. Glutaryl-CoA + Enzyme N6-(dihydrolipoyl)lysine <=> CoA + [Dihydrolipoyllysine-residue succinyltransferase] S-glutaryldihydrolipoyllysine (R02571, EC 2.3.1.61). Catalysed by 2-oxoglutarate dehydrogenase E2 component (dihydrolipoamide succinyltransferase): AX27061_1553.
[Dihydrolipoyllysine-residue succinyltransferase] S-succinyldihydrolipoyllysine => Succinyl-CoA + Enzyme N6-(dihydrolipoyl)lysine. Succinyl-CoA + Enzyme N6-(dihydrolipoyl)lysine <=> CoA + [Dihydrolipoyllysine-residue succinyltransferase] S-succinyldihydrolipoyllysine (R02570, EC 2.3.1.61). Catalysed by 2-oxoglutarate dehydrogenase E2 component (dihydrolipoamide succinyltransferase): AX27061_1553.
(R)-Lipoate => Lipoyl-AMP. ATP + (R)-Lipoate <=> Diphosphate + Lipoyl-AMP (R07770, EC 6.3.1.20). Catalysed by lipoate---protein ligase: AX27061_2537.
Octanoic acid => [Lipoyl-carrier protein E2]-N6-octanoyl-L-lysine. ATP + Octanoic acid + Lipoyl-carrier protein E2 <=> [Lipoyl-carrier protein E2]-N6-octanoyl-L-lysine + AMP + Diphosphate (R12429, EC 6.3.1.20). Catalysed by lipoate---protein ligase: AX27061_2537.
(R)-Lipoate => Lipoylprotein. ATP + (R)-Lipoate + Glycine cleavage system H <=> Lipoylprotein + AMP + Diphosphate (R12433, EC 6.3.1.20). Catalysed by lipoate---protein ligase: AX27061_2537.
Dihydrolipoate => Dihydrolipoyl-AMP. ATP + Dihydrolipoate <=> Dihydrolipoyl-AMP + Diphosphate (R12434). Catalysed by lipoate---protein ligase: AX27061_2537.
(R)-Lipoate => Enzyme N6-(lipoyl)lysine. ATP + (R)-Lipoate + Lipoyl-carrier protein E2 <=> Enzyme N6-(lipoyl)lysine + AMP + Diphosphate (R12449, EC 6.3.1.20). Catalysed by lipoate---protein ligase: AX27061_2537.

Modules complete in this genome
Glycine cleavage system (M00621)
Pyruvate oxidation, pyruvate => acetyl-CoA (M00307)
